Cysteine and methionine metabolism in Saccharomyces cerevisiae S288C
Subsystem of Model Exported from COBRA Toolbox (hongzhonglu/yeast_GEM_multi_omics_analysis), a genome-scale metabolic model of Saccharomyces cerevisiae S288C. It holds 22 reactions and 23 genes.

1. 5'-methylthioadenosine phosphorylase
   5'-S-methyl-5'-thioadenosine + phosphate -> adenine + S-methyl-5-thio-alpha-D-ribose 1-phosphate  (cytoplasm)
   Genes: MEU1 [YLR017W]

2. 5-methylthioribose-1-phosphate isomerase
   S-methyl-5-thio-alpha-D-ribose 1-phosphate <-> S-methyl-5-thio-D-ribulose 1-phosphate  (cytoplasm)
   Genes: MRI1 [YPR118W]

3. 5-methylthio-5-deoxy-D-ribulose 1-phosphate dehydratase
   S-methyl-5-thio-D-ribulose 1-phosphate -> 5-(methylsulfanyl)-2,3-dioxopentyl phosphate + H2O  (cytoplasm)
   Genes: MDE1 [YJR024C]
   Note: MetaNetX ID curated (PR #220)

4. 2,3-diketo-5-methylthio-1-phosphopentane degradation reaction
   5-(methylsulfanyl)-2,3-dioxopentyl phosphate + 3 H2O -> 4-methylthio-2-oxobutanoate + formate + 6 H+ + phosphate  (cytoplasm)
   Genes: UTR4 [YEL038W] and ADI1 [YMR009W]

5. 2-keto-4-methylthiobutyrate transamination
   4-methylthio-2-oxobutanoate + L-glutamate -> 2-oxoglutarate + L-methionine  (cytoplasm)
   Genes: BAT1 [YHR208W] or BAT2 [YJR148W] or ARO8 [YGL202W] or ARO9 [YHR137W]

6. 2-aminobutanoate:2-oxoglutarate aminotransferase
   2-oxobutanoate + L-glutamate <-> 2-oxoglutarate + 2-aminobutanoate  (cytoplasm)
   Note: added after the Biolog update (PR #149); 2-aminobutanoate_N Source

7. methionine adenosyltransferase
   ATP + H2O + L-methionine -> diphosphate + phosphate + S-adenosyl-L-methionine  (cytoplasm)
   Genes: SAM2 [YDR502C] or SAM1 [YLR180W]

8. diphthine synthase
   2-(3-amino-3-carboxypropyl)-L-histidine + S-adenosyl-L-methionine -> 2-[3-carboxy-3-(methylammonio)propyl]-L-histidine + H+ + S-adenosyl-L-homocysteine  (cytoplasm)
   Genes: DPH5 [YLR172C]

9. adenosylhomocysteinase
   H2O + S-adenosyl-L-homocysteine -> adenosine + L-homocysteine  (cytoplasm)
   Genes: SAH1 [YER043C]

10. methionine synthase
   5-methyltetrahydrofolate + L-homocysteine -> L-methionine + THF  (cytoplasm)
   Genes: MET6 [YER091C]
   Note: model.S(601,584) curated (PR #222)

11. N-Acyl-Aliphatic-L-Amino Acid Amidohydrolase
   H2O + N(alpha)-acetyl-L-methionine <-> acetate + L-methionine  (cytoplasm)
   Note: added after the Biolog update (PR #149); N(alpha)-acetyl-L-methionine_S Source

12. O4-succinyl-L-homoserine:hydrogen sulfide S-(3-amino-3-carboxypropyl)transferase; O-succinyl-L-homoserine succinate-lyase (adding hydrogen sulfide)
   hydrogen sulfide + O-succinyl-L-homoserine <-> L-homocysteine + succinate  (cytoplasm)
   Genes: STR2 [YJR130C] or HSU1 [YLL058W] or YML082W

13. O-succinylhomoserine lyase (L-cysteine)
   L-cysteine + O-succinyl-L-homoserine <-> H+ + L-cystathionine + succinate  (cytoplasm)
   Genes: HSU1 [YLL058W] or YML082W or CYS3 [YAL012W]

14. cystathionine g-lyase
   H2O + L-cystathionine -> 2-oxobutanoate + ammonium + L-cysteine  (cytoplasm)
   Genes: CYS3 [YAL012W]

15. Amino-Acid N-Acetyltransferase
   coenzyme A + H+ + N-acetyl-L-cysteine <-> acetyl-CoA + L-cysteine  (cytoplasm)

16. homoserine O-trans-acetylase
   acetyl-CoA + L-homoserine -> coenzyme A + O-acetyl-L-homoserine  (cytoplasm)
   Genes: MET2 [YNL277W]

17. O-acetylhomoserine (thiol)-lyase
   hydrogen sulfide + O-acetyl-L-homoserine -> acetate + L-homocysteine  (cytoplasm)
   Genes: MET17 [YLR303W]
   Note: model.S(601,655) curated (PR #222)

18. O3-acetyl-L-serine:hydrogen-sulfide 2-amino-2-carboxyethyltransferase; O3-acetyl-L-serine acetate-lyase (adding hydrogen sulfide)
   O-acetyl-L-serine + hydrogen sulfide <-> acetate + L-cysteine  (cytoplasm)
   Genes: MCY1 [YGR012W]
   Note: added after new annotation (PR #142)

19. O-Succinyl-L-homoserine succinate-lyase (deaminating; 2-oxobutanoate-forming)
   H2O + O-succinyl-L-homoserine -> 2-oxobutanoate + ammonium + H+ + succinate  (cytoplasm)
   Genes: HSU1 [YLL058W] or YML082W
   Note: added after new annotation (PR #142) | rxnDirection curated (PR #227)

20. Iron sulfur cluster assembly protein 2, mitochondrial (Iron sulfur cluster scaffold protein 2)
   S-sulfanyl-[L-cysteine desulfurase] + [disordered-form [Fe-S] cluster scaffold protein] -> S-sulfanyl-[cysteine desulfurase]-[disordered-form scaffold protein] complex  (cytoplasm)
   Genes: ISU2 [YOR226C] or ISU1 [YPL135W]
   Note: added after new annotation (PR #142)

21. 3-Sulfino-L-alanine 4-carboxy-lyase
   H2O + 3-sulfino-L-alanine -> H+ + L-alanine + sulphite  (cytoplasm)

22. L-cysteate bisulfite-lyase (deaminating)
   H2O + L-cysteate -> ammonium + H+ + pyruvate + sulphite  (cytoplasm)

Genes: UTR4, ADI1, BAT1, BAT2, ARO8, ARO9, MEU1, MDE1, MRI1, SAH1, CYS3, DPH5, MET2, SAM2, SAM1, MET6, MET17, HSU1, YML082W, MCY1, ISU2, ISU1, STR2